Metabolic pathways - Mycobacterium avium subsp. paratuberculosis K-10 (part 8 of 9)
KEGG pathway mpa01100
Organism: Mycobacterium avium subsp. paratuberculosis K-10 (Prokaryotes > Bacteria > Actinomycetota > Mycobacterium)
Derived from the reference map by orthology, which does not show that the pathway is active here.

Further reactions
* Undecaprenyl-diphospho-N-acetylmuramoyl-L-alanyl-D-glutamyl-meso-2,6-diaminopimeloyl-D-alanyl-D-alanine <=> Undecaprenyl-diphospho-N-acetylmuramoyl-(N-acetylglucosamine)-L-alanyl-D-glutamyl-meso-2,6-diaminopimeloyl-D-alanyl-D-alanine. Undecaprenyl-diphospho-N-acetylmuramoyl-L-alanyl-D-glutamyl-meso-2,6-diaminopimeloyl-D-alanyl-D-alanine + UDP-N-acetyl-alpha-D-glucosamine <=> Undecaprenyl-diphospho-N-acetylmuramoyl-(N-acetylglucosamine)-L-alanyl-D-glutamyl-meso-2,6-diaminopimeloyl-D-alanyl-D-alanine + UDP (R05032, EC 2.4.1.227). Catalysed by UDP-N-acetylglucosamine--N-acetylmuramyl-(pentapeptide) pyrophosphoryl-undecaprenol N-acetylglucosamine transferase: murG (MAP_1897c).
* UDP-glucose <=> D-Glucose 1-phosphate. UDP-glucose + H2O <=> UMP + D-Glucose 1-phosphate (R00287, EC 3.6.1.9). Catalysed by nucleoside triphosphate diphosphatase: MAP_0988.
* Sucrose <=> D-Glucose + D-Fructose. Sucrose + H2O <=> D-Fructose + D-Glucose (R00801, EC 3.2.1.20). Catalysed by alpha-glucosidase: MAP_2292.
* alpha,alpha-Trehalose <=> D-Glucose. alpha,alpha-Trehalose + H2O <=> 2 D-Glucose (R00010, EC 3.2.1.28). Catalysed by alpha,alpha-trehalase: MAP_1384c, MAP_2215.
* UDP-glucose <=> alpha,alpha'-Trehalose 6-phosphate. UDP-glucose + alpha-D-Glucose 6-phosphate <=> UDP + alpha,alpha'-Trehalose 6-phosphate (R02737, EC 2.4.1.15). Catalysed by trehalose 6-phosphate synthase: otsA (MAP_0573c).
* alpha,alpha'-Trehalose 6-phosphate <=> alpha,alpha-Trehalose. alpha,alpha'-Trehalose 6-phosphate + H2O <=> alpha,alpha-Trehalose + Orthophosphate (R02778, EC 3.1.3.12). Catalysed by trehalose 6-phosphate phosphatase: otsB2 (MAP_3478).
* Cellobiose <=> D-Glucose. Cellobiose + H2O <=> 2 D-Glucose (R00306, EC 3.2.1.21). Catalysed by beta-glucosidase: bglS.
* Cellulose <=> Cellodextrin. Cellulose + H2O <=> Cellulose + Cellodextrin (R11307, EC 3.2.1.4). Catalysed by endoglucanase: celA (MAP_0280).
* Cellodextrin <=> Cellobiose. Cellodextrin + (n-2) H2O <=> (n-2) D-Glucose + Cellobiose (R02887, EC 3.2.1.21). Catalysed by beta-glucosidase: bglS.
* Cellodextrin <=> Cellobiose (R11308, EC 3.2.1.4). Catalysed by endoglucanase: celA.
* beta-D-Glucoside <=> D-Glucose. beta-D-Glucoside + H2O <=> D-Glucose + ROH (R03527, EC 3.2.1.21). Catalysed by beta-glucosidase: bglS.
* D-Glucuronolactone <=> D-Glucarate. D-Glucuronolactone + NAD+ + 2 H2O <=> D-Glucarate + NADH + H+ (R02957, EC 1.2.1.3). Catalysed by aldehyde dehydrogenase (NAD+): aldA, MAP_1658, MAP_2338, MAP_2583c, MAP_2648c, MAP_3513, MAP_3566, MAP_3662c.
* O-Succinyl-L-homoserine <=> 2-Oxobutanoate. O-Succinyl-L-homoserine + H2O <=> 2-Oxobutanoate + Succinate + Ammonia (R00999, EC 2.5.1.48). Catalysed by cystathionine gamma-synthase: metB.
* O-Succinyl-L-homoserine <=> L-Homocysteine. O-Succinyl-L-homoserine + Hydrogen sulfide <=> L-Homocysteine + Succinate (R01288, EC 2.5.1.48, 2.5.1.-). Catalysed by cystathionine gamma-synthase: metB; O-succinylhomoserine sulfhydrylase: metZ (MAP_3873).
* Indole-3-acetaldehyde <=> Indole-3-acetate. Indole-3-acetaldehyde + NAD+ + H2O <=> Indole-3-acetate + NADH + H+ (R02678, EC 1.2.1.3). Catalysed by aldehyde dehydrogenase (NAD+): aldA, MAP_1658, MAP_2338, MAP_2583c, MAP_2648c, MAP_3513, MAP_3566, MAP_3662c.
* (Indol-3-yl)acetamide <=> Indole-3-acetate. (Indol-3-yl)acetamide + H2O <=> Indole-3-acetate + Ammonia (R03096, EC 3.5.1.4). Catalysed by amidase: MAP_0581c, amiA2, amiB2, amiC.
* 3,4-Dihydroxyphenylacetaldehyde <=> 3,4-Dihydroxyphenylacetate. 3,4-Dihydroxyphenylacetaldehyde + NAD+ + H2O <=> 3,4-Dihydroxyphenylacetate + NADH + H+ (R03300, EC 1.2.1.39). Catalysed by phenylacetaldehyde dehydrogenase: MAP_2084.
* 3-Hydroxyanthranilate <=> Cinnavalininate. 2 3-Hydroxyanthranilate + 4 Oxygen <=> Cinnavalininate + 2 Superoxide + 2 Hydrogen peroxide + 2 H+ (R02670, EC 1.11.1.21, 1.11.1.6). Catalysed by catalase: MAP_1725c, MAP_2744c, catB (MAP_3236), MAP_3682, MAP_3683; catalase-peroxidase: katG.
* Nicotinate D-ribonucleotide <=> Nicotinate. Nicotinate D-ribonucleotide + Diphosphate + ADP + Orthophosphate <=> Nicotinate + 5-Phospho-alpha-D-ribose 1-diphosphate + ATP + H2O + H+ (R01724, EC 6.3.4.21). Catalysed by nicotinate phosphoribosyltransferase: MAP_2430.
* Nicotinate <=> Nicotinamide. Nicotinamide + H2O <=> Nicotinate + Ammonia (R01268, EC 3.5.1.19). Catalysed by nicotinamidase/pyrazinamidase: pncA (MAP_1774c).
* Nicotinate D-ribonucleotide <=> Deamino-NAD+. Deamino-NAD+ + H2O <=> AMP + Nicotinate D-ribonucleotide (R03004, EC 3.6.1.22, 3.6.1.9). Catalysed by NAD+ diphosphatase: MAP_3299c; nucleoside triphosphate diphosphatase: MAP_0988.
* Nicotinate D-ribonucleoside <=> Nicotinate. Nicotinate D-ribonucleoside + Orthophosphate <=> Nicotinate + alpha-D-Ribose 1-phosphate + H+ (R02295, EC 2.4.2.1). Catalysed by purine-nucleoside phosphorylase: deoD.
* NAD+ <=> NADP+. ATP + NAD+ <=> ADP + NADP+ (R00104, EC 2.7.1.23). Catalysed by NAD+ kinase: MAP_1402.
* NAD+ <=> NADP+. NADPH + NAD+ <=> NADP+ + NADH (R00112, EC 1.6.1.1). Catalysed by NAD(P) transhydrogenase: MAP_2829.
* NAD+ <=> Nicotinamide. NAD+ + Histone N6-acetyl-L-lysine + H2O <=> Nicotinamide + Histone-L-lysine + O-Acetyl-ADP-ribose + H+ (R10633, EC 2.3.1.286). Catalysed by NAD-dependent protein deacetylase/lipoamidase: MAP_2633.
* NAD+ <=> Nicotinamide. NAD+ + Protein N6-acetyl-L-lysine + H2O <=> Nicotinamide + Protein lysine + O-Acetyl-ADP-ribose + H+ (R10634, EC 2.3.1.286). Catalysed by NAD-dependent protein deacetylase/lipoamidase: MAP_2633.
* NAD+ <=> NADP+. NADPH + NAD+ + H+ <=> NADP+ + NADH + H+ (R13176, EC 7.1.1.1). Catalysed by proton-translocating NAD(P)+ transhydrogenase subunit alpha: pntAA (MAP_3572), pntAB (MAP_3573); proton-translocating NAD(P)+ transhydrogenase subunit beta: pntB (MAP_3574).
* dGDP <=> dGTP. dGTP + Pyruvate <=> dGDP + Phosphoenolpyruvate (R01858, EC 2.7.1.40). Catalysed by pyruvate kinase: pykA.
* dGDP <=> dGMP. ATP + dGMP <=> ADP + dGDP (R02090, EC 2.7.4.8). Catalysed by guanylate kinase: gmk.
* dCDP <=> dCMP. ATP + dCMP <=> ADP + dCDP (R01665, EC 2.7.4.25). Catalysed by CMP/dCMP kinase: cmk.
* Links Enzyme N6-(lipoyl)lysine + 4-Methyl-2-oxopentanoate and [Dihydrolipoyllysine-residue (2-methylpropanoyl)transferase] S-(3-methylbutanoyl)dihydrolipoyllysine. 4-Methyl-2-oxopentanoate + Enzyme N6-(lipoyl)lysine <=> [Dihydrolipoyllysine-residue (2-methylpropanoyl)transferase] S-(3-methylbutanoyl)dihydrolipoyllysine + CO2 (R01702, EC 1.2.4.4). Catalysed by 2-oxoisovalerate dehydrogenase E1 component subunit alpha: pdhA; 2-oxoisovalerate dehydrogenase E1 component subunit beta: pdhB.
* L-Alanine <=> Pyruvate. L-Alanine + NAD+ + H2O <=> Pyruvate + Ammonia + NADH + H+ (R00396, EC 1.4.1.1). Catalysed by alanine dehydrogenase: ald (MAP_2888).
* L-Alanine <=> D-Alanine (R00401, EC 5.1.1.1). Catalysed by alanine racemase: alr (MAP_4258).
* Formate <=> CO2. Formate + NAD+ <=> H+ + CO2 + NADH (R00519, EC 1.17.1.9). Catalysed by formate dehydrogenase: MAP_3680c; formate dehydrogenase major subunit: MAP_0367, MAP_0368; formate dehydrogenase iron-sulfur subunit: MAP_0369.
* Formyl-CoA <=> Oxalyl-CoA. Oxalyl-CoA <=> Formyl-CoA + CO2 (R01908, EC 4.1.1.8). Catalysed by oxalyl-CoA decarboxylase: oxcA (MAP_3523c).
* Formyl-CoA + Oxalate <=> Oxalyl-CoA + Formate. Formyl-CoA + Oxalate <=> Formate + Oxalyl-CoA (R07290, EC 2.8.3.16). Catalysed by formyl-CoA transferase: MAP_3193.
* L-Citrulline <=> L-Arginine. L-Arginine + H2O <=> L-Citrulline + Ammonia (R00552, EC 3.5.3.6). Catalysed by arginine deiminase: arcA (MAP_0942).
* 4-Guanidinobutanamide <=> 4-Guanidinobutanoate. 4-Guanidinobutanamide + H2O <=> 4-Guanidinobutanoate + Ammonia (R03180, EC 3.5.1.4). Catalysed by amidase: MAP_0581c, amiA2, amiB2, amiC.
* D-Arginine <=> 5-Guanidino-2-oxopentanoate. D-Arginine + H2O + Oxygen <=> 5-Guanidino-2-oxopentanoate + Ammonia + Hydrogen peroxide (R02923, EC 1.4.3.3). Catalysed by D-amino-acid oxidase: aao.
* Indole <=> L-Tryptophan. L-Serine + Indole <=> L-Tryptophan + H2O (R00674, EC 4.2.1.20). Catalysed by tryptophan synthase alpha chain: trpA; tryptophan synthase beta chain: trpB.
* Pyridoxal phosphate <=> Pyridoxamine phosphate. Pyridoxamine phosphate + H2O + Oxygen <=> Pyridoxal phosphate + Ammonia + Hydrogen peroxide (R00277, EC 1.4.3.5). Catalysed by pyridoxamine 5'-phosphate oxidase: pdxH.
* D-Gluconic acid <=> 6-Phospho-D-gluconate. ATP + D-Gluconic acid <=> ADP + 6-Phospho-D-gluconate (R01737, EC 2.7.1.12). Catalysed by gluconokinase: MAP_1778c.
* O-Phospho-L-serine <=> L-Cysteine. O-Phospho-L-serine + Hydrogen sulfide <=> L-Cysteine + Orthophosphate (R07274, EC 2.5.1.47). Catalysed by cysteine synthase: MAP_0390c, cysK.
* Tryptamine <=> Indole-3-acetaldehyde. Tryptamine + H2O + Oxygen <=> Indole-3-acetaldehyde + Ammonia + Hydrogen peroxide (R02173, EC 1.4.3.4). Catalysed by monoamine oxidase: MAP_3228.
* Androstenedione <=> Androsta-1,4-diene-3,17-dione. Androstenedione + Acceptor <=> Androsta-1,4-diene-3,17-dione + Reduced acceptor (R09884, EC 1.3.99.4). Catalysed by 3-oxosteroid 1-dehydrogenase: MAP_0530c, MAP_0696, MAP_1433c, MAP_1483c, MAP_3398c.
* Androsta-1,4-diene-3,17-dione <=> 9alpha-Hydroxyandrosta-1,4-diene-3,17-dione. Androsta-1,4-diene-3,17-dione + 2 Reduced ferredoxin + 2 H+ + Oxygen <=> 9alpha-Hydroxyandrosta-1,4-diene-3,17-dione + 2 Oxidized ferredoxin + H2O (R09860, EC 1.14.15.30). Catalysed by 3-ketosteroid 9alpha-monooxygenase subunit A: MAP_1434, MAP_2377, MAP_2882c; 3-ketosteroid 9alpha-monooxygenase subunit B: MAP_0496c.
* 3-Hydroxy-9,10-secoandrosta-1,3,5(10)-triene-9,17-dione <=> 3,4-Dihydroxy-9,10-secoandrosta-1,3,5(10)-triene-9,17-dione. 3-Hydroxy-9,10-secoandrosta-1,3,5(10)-triene-9,17-dione + Reduced FMN + Oxygen <=> 3,4-Dihydroxy-9,10-secoandrosta-1,3,5(10)-triene-9,17-dione + FMN + H2O (R09819, EC 1.14.14.12). Catalysed by 3-hydroxy-9,10-secoandrosta-1,3,5(10)-triene-9,17-dione monooxygenase: MAP_0497, MAP_1448c, MAP_2022; 3-hydroxy-9,10-secoandrosta-1,3,5(10)-triene-9,17-dione monooxygenase reductase component: MAP_0500.
* 3,4-Dihydroxy-9,10-secoandrosta-1,3,5(10)-triene-9,17-dione <=> 3-Hydroxy-5,9,17-trioxo-4,5:9,10-disecoandrosta-1(10),2-dien-4-oate. 3,4-Dihydroxy-9,10-secoandrosta-1,3,5(10)-triene-9,17-dione + Oxygen <=> 3-Hydroxy-5,9,17-trioxo-4,5:9,10-disecoandrosta-1(10),2-dien-4-oate (R04597, EC 1.13.11.25). Catalysed by 3,4-dihydroxy-9,10-secoandrosta-1,3,5(10)-triene-9,17-dione 4,5-dioxygenase: MAP_0499.
* 3-Hydroxy-5,9,17-trioxo-4,5:9,10-disecoandrosta-1(10),2-dien-4-oate <=> 3-[(3aS,4S,7aS)-7a-Methyl-1,5-dioxo-octahydro-1H-inden-4-yl]propanoate. 3-Hydroxy-5,9,17-trioxo-4,5:9,10-disecoandrosta-1(10),2-dien-4-oate + H2O <=> 3-[(3aS,4S,7aS)-7a-Methyl-1,5-dioxo-octahydro-1H-inden-4-yl]propanoate + (2Z,4Z)-2-Hydroxyhexa-2,4-dienoate (R09883, EC 3.7.1.17). Catalysed by 4,5:9,10-diseco-3-hydroxy-5,9,17-trioxoandrosta-1(10),2-diene-4-oate hydrolase: MAP_0498.
* 3-[(3aS,4S,7aS)-7a-Methyl-1,5-dioxo-octahydro-1H-inden-4-yl]propanoate <=> 3-[(3aS,4S,7aS)-7a-Methyl-1,5-dioxo-octahydro-1H-inden-4-yl]propanoyl-CoA. ATP + 3-[(3aS,4S,7aS)-7a-Methyl-1,5-dioxo-octahydro-1H-inden-4-yl]propanoate + CoA <=> AMP + Diphosphate + 3-[(3aS,4S,7aS)-7a-Methyl-1,5-dioxo-octahydro-1H-inden-4-yl]propanoyl-CoA (R10769, EC 6.2.1.41). Catalysed by HIP---CoA ligase: fadD3 (MAP_0506c), fadD3 (MAP_0780).
* Thymine <=> Thymidine. Thymidine + Orthophosphate <=> Thymine + 2-Deoxy-D-ribose 1-phosphate (R01570, EC 2.4.2.4). Catalysed by thymidine phosphorylase: deoA (MAP_3439c).
* dTTP <=> dTMP. dTTP + H2O <=> dTMP + Diphosphate (R11323, EC 3.6.1.9, 3.6.1.-). Catalysed by nucleoside triphosphate diphosphatase: MAP_0988; nucleoside triphosphate pyrophosphatase: MAP_3401.
* 7,8-Diaminononanoate <=> 8-Amino-7-(carboxyamino)nonanoate. 7,8-Diaminononanoate + CO2 <=> 8-Amino-7-(carboxyamino)nonanoate (R12933, EC 6.3.3.3). Catalysed by dethiobiotin synthetase: bioD.
* Pimeloyl-CoA <=> 6-Carboxyhex-2-enoyl-CoA. Pimeloyl-CoA + NAD+ <=> 6-Carboxyhex-2-enoyl-CoA + NADH + H+ (R05311, EC 1.3.1.62). Catalysed by pimeloyl-CoA dehydrogenase large subunit: fadE17 (MAP_2227); pimeloyl-CoA dehydrogenase small subunit: MAP_2228.
* 3-Hydroxypimeloyl-CoA <=> 3-Oxopimeloyl-CoA. 3-Hydroxypimeloyl-CoA + NAD+ <=> 3-Oxopimeloyl-CoA + NADH + H+ (R05305, EC 1.1.1.35). Catalysed by 3-hydroxyacyl-CoA dehydrogenase / enoyl-CoA hydratase / 3-hydroxybutyryl-CoA epimerase: fadB.
* 3-Oxopimeloyl-CoA <=> Glutaryl-CoA. 3-Oxopimeloyl-CoA + CoA <=> Glutaryl-CoA + Acetyl-CoA (R05586, EC 2.3.1.16). Catalysed by acetyl-CoA acyltransferase: fadA6, fadA5, MAP_0686, MAP_2060c, ltp1.
* Biotin <=> Biotinyl-5'-AMP. ATP + Biotin <=> Diphosphate + Biotinyl-5'-AMP (R01074, EC 6.3.4.15). Catalysed by BirA family transcriptional regulator, biotin operon repressor / biotin---[acetyl-CoA-carboxylase] ligase: birA (MAP_3397c).
* Biotinyl-5'-AMP <=> Holo-[carboxylase]. Biotinyl-5'-AMP + Apo-[carboxylase] <=> AMP + Holo-[carboxylase] (R05145, EC 6.3.4.15). Catalysed by BirA family transcriptional regulator, biotin operon repressor / biotin---[acetyl-CoA-carboxylase] ligase: birA.
* HCO3- <=> CO2. HCO3- + H+ <=> CO2 + H2O (R10092, EC 4.2.1.1). Catalysed by carbonic anhydrase: MAP_0470, MAP_2487c.
* ADP-glucose <=> alpha-Maltose 1-phosphate. ADP-glucose + D-Glucose 1-phosphate <=> ADP + alpha-Maltose 1-phosphate (R11530, EC 2.4.1.342). Catalysed by alpha-maltose-1-phosphate synthase: MAP_2565.
* alpha-Maltose 1-phosphate <=> Amylose. alpha-Maltose 1-phosphate + Amylose(n) <=> Orthophosphate + Amylose(n+2) (R09994, EC 2.4.99.16). Catalysed by starch synthase (maltosyl-transferring): MAP_2433.
* Starch <=> Dextrin. Starch <=> Dextrin + Maltose (R02112, EC 3.2.1.1, 3.2.1.133). Catalysed by cyclomaltodextrinase / maltogenic alpha-amylase / neopullulanase: MAP_1587c; maltose alpha-D-glucosyltransferase / alpha-amylase: MAP_3528.
* Cyclomaltodextrin <=> Maltodextrin. Cyclomaltodextrin + H2O <=> Maltodextrin (R03122, EC 3.2.1.54). Catalysed by cyclomaltodextrinase / maltogenic alpha-amylase / neopullulanase: MAP_1587c.
* Maltodextrin <=> Maltose. Maltodextrin + H2O <=> Maltose (R11262, EC 3.2.1.1, 3.2.1.133). Catalysed by cyclomaltodextrinase / maltogenic alpha-amylase / neopullulanase: MAP_1587c; maltose alpha-D-glucosyltransferase / alpha-amylase: MAP_3528.
* Maltose <=> D-Glucose. Maltose + H2O <=> 2 D-Glucose (R00028, EC 3.2.1.20). Catalysed by alpha-glucosidase: MAP_2292.
* Maltose <=> alpha,alpha-Trehalose (R01557, EC 5.4.99.16). Catalysed by maltose alpha-D-glucosyltransferase / alpha-amylase: MAP_3528.
* Maltose <=> D-Glucose. Amylose + n D-Glucose <=> n Maltose (R05196, EC 2.4.1.25). Catalysed by 4-alpha-glucanotransferase: MAP_1500c.
* Maltose <=> alpha-Maltose 1-phosphate. ATP + Maltose <=> ADP + alpha-Maltose 1-phosphate (R09945, EC 2.7.1.175). Catalysed by maltokinase: MAP_3529.
* 4a-Hydroxytetrahydrobiopterin <=> Dihydrobiopterin. 4a-Hydroxytetrahydrobiopterin <=> Dihydrobiopterin + H2O (R04734, EC 4.2.1.96). Catalysed by 4a-hydroxytetrahydrobiopterin dehydratase: MAP_2623.
* Tetrahydrobiopterin <=> 7,8-Dihydrobiopterin. Tetrahydrobiopterin + NADP+ <=> 7,8-Dihydrobiopterin + NADPH + H+ (R11765, EC 1.5.1.3). Catalysed by dihydrofolate reductase: dfrA.
* L-Ornithine <=> L-Proline. L-Ornithine <=> L-Proline + Ammonia (R00671, EC 4.3.1.12). Catalysed by arginine dihydrolase / ornithine cyclodeaminase: MAP_2095c.
* Naringenin <=> Naringenin 7-O-beta-D-glucoside. Naringenin 7-O-beta-D-glucoside + H2O <=> Naringenin + beta-D-Glucose (R13081, EC 3.2.1.21). Catalysed by beta-glucosidase: bglS.
* Tyramine <=> 4-Hydroxyphenylacetaldehyde. Tyramine + H2O + Oxygen <=> 4-Hydroxyphenylacetaldehyde + Ammonia + Hydrogen peroxide (R02382, EC 1.4.3.4). Catalysed by monoamine oxidase: MAP_3228.
* Trehalose dimycolate <=> Mycolic acid. Trehalose dimycolate + H2O <=> Mycolic acid + Trehalose monomycolate (R13279). Catalysed by trehalose dimycolate hydrolase: MAP_3428c; trehalose dimycolate hydrolase: MAP_4237c.
* (S)-4-Hydroxymandelonitrile <=> Dhurrin. Dhurrin + H2O <=> (S)-4-Hydroxymandelonitrile + beta-D-Glucose (R10035, EC 3.2.1.21). Catalysed by beta-glucosidase: bglS.
* Reduced FMN <=> Dimethylbenzimidazole. Reduced FMN + Oxygen <=> Dimethylbenzimidazole + D-Erythrose 4-phosphate + H2O (R09083, EC 1.13.11.79). Catalysed by 5,6-dimethylbenzimidazole synthase: MAP_3792c.
* Reduced FMN <=> Prenylated FMNH2. Dimethylallyl phosphate + Reduced FMN <=> Prenylated FMNH2 + Orthophosphate (R11225, EC 2.5.1.129). Catalysed by flavin prenyltransferase: MAP_1635c.
* S-(Hydroxymethyl)glutathione <=> S-Formylglutathione. S-(Hydroxymethyl)glutathione + NAD+ <=> S-Formylglutathione + NADH + H+ (R06983, EC 1.1.1.284). Catalysed by S-(hydroxymethyl)glutathione dehydrogenase / alcohol dehydrogenase: adhB.
* Molybdoenzyme molybdenum cofactor <=> Guanylyl molybdenum cofactor. Molybdoenzyme molybdenum cofactor + GTP <=> Guanylyl molybdenum cofactor + Diphosphate (R11581, EC 2.7.7.77). Catalysed by molybdenum cofactor guanylyltransferase: MAP_2275c.
* Dopamine <=> 3,4-Dihydroxyphenylacetaldehyde. Dopamine + H2O + Oxygen <=> 3,4-Dihydroxyphenylacetaldehyde + Ammonia + Hydrogen peroxide (R04300, EC 1.4.3.4). Catalysed by monoamine oxidase: MAP_3228.
* Dopamine <=> 3-Methoxytyramine. S-Adenosyl-L-methionine + Dopamine <=> S-Adenosyl-L-homocysteine + 3-Methoxytyramine (R04301, EC 2.1.1.6). Catalysed by catechol O-methyltransferase: MAP_1409c.
* 3-Methoxytyramine <=> 3-Methoxy-4-hydroxyphenylacetaldehyde. 3-Methoxytyramine + H2O + Oxygen <=> 3-Methoxy-4-hydroxyphenylacetaldehyde + Hydrogen peroxide + Ammonia (R04890, EC 1.4.3.4). Catalysed by monoamine oxidase: MAP_3228.
* Homovanillate <=> 3,4-Dihydroxyphenylacetate. S-Adenosyl-L-methionine + 3,4-Dihydroxyphenylacetate <=> S-Adenosyl-L-homocysteine + Homovanillate (R03304, EC 2.1.1.6). Catalysed by catechol O-methyltransferase: MAP_1409c.
* 5-Oxoproline <=> L-Glutamate. ATP + 5-Oxoproline + 2 H2O <=> ADP + Orthophosphate + L-Glutamate (R00251, EC 3.5.2.9). Catalysed by 5-oxoprolinase (ATP-hydrolysing) subunit A: MAP_0486c.
* Propanoate <=> Propanoyl-CoA. ATP + Propanoate + CoA <=> AMP + Diphosphate + Propanoyl-CoA (R00925, EC 6.2.1.1). Catalysed by acetyl-CoA synthetase: acs.
* Propanoate <=> Propanoyl phosphate. ATP + Propanoate <=> ADP + Propanoyl phosphate (R01353, EC 2.7.2.1). Catalysed by acetate kinase: ackA.
* D-Tagatose 6-phosphate <=> D-Tagatose 1,6-bisphosphate. D-Tagatose 6-phosphate + ATP <=> D-Tagatose 1,6-bisphosphate + ADP (R03236, EC 2.7.1.11). Catalysed by ATP-dependent phosphofructokinase / diphosphate-dependent phosphofructokinase: pfkA.
* myo-Inositol 4-phosphate <=> myo-Inositol. myo-Inositol 4-phosphate + H2O <=> myo-Inositol + Orthophosphate (R01186, EC 3.1.3.25). Catalysed by myo-inositol-1(or 4)-monophosphatase: impA, suhB, MAP_4148c.
* 4-Aminobutyraldehyde <=> 4-Aminobutanoate. 4-Aminobutyraldehyde + NADP+ + H2O <=> 4-Aminobutanoate + NADPH + H+ (R01986, EC 1.2.1.3). Catalysed by aldehyde dehydrogenase (NAD+): aldA, MAP_1658, MAP_2338, MAP_2583c, MAP_2648c, MAP_3513, MAP_3566, MAP_3662c.
* 4-Aminobutyraldehyde <=> 4-Aminobutanoate. 4-Aminobutyraldehyde + NAD+ + H2O <=> 4-Aminobutanoate + NADH + H+ (R02549, EC 1.2.1.3). Catalysed by aldehyde dehydrogenase (NAD+): aldA, MAP_1658, MAP_2338, MAP_2583c, MAP_2648c, MAP_3513, MAP_3566, MAP_3662c.
* L-Noradrenaline <=> 3,4-Dihydroxymandelaldehyde. L-Noradrenaline + H2O + Oxygen <=> 3,4-Dihydroxymandelaldehyde + Ammonia + Hydrogen peroxide (R02532, EC 1.4.3.4). Catalysed by monoamine oxidase: MAP_3228.
* 3,4-Dihydroxymandelaldehyde <=> L-Adrenaline. L-Adrenaline + H2O + Oxygen <=> 3,4-Dihydroxymandelaldehyde + Methylamine + Hydrogen peroxide (R02919, EC 1.4.3.4). Catalysed by monoamine oxidase: MAP_3228.
* L-Adrenaline <=> L-Metanephrine. S-Adenosyl-L-methionine + L-Adrenaline <=> S-Adenosyl-L-homocysteine + L-Metanephrine (R02920, EC 2.1.1.6). Catalysed by catechol O-methyltransferase: MAP_1409c.
* L-Metanephrine <=> 3-Methoxy-4-hydroxyphenylglycolaldehyde. L-Metanephrine + H2O + Oxygen <=> 3-Methoxy-4-hydroxyphenylglycolaldehyde + Hydrogen peroxide + Methylamine (R04894, EC 1.4.3.4). Catalysed by monoamine oxidase: MAP_3228.
* 3,4-Dihydroxymandelaldehyde <=> 3,4-Dihydroxyphenylethyleneglycol. 3,4-Dihydroxyphenylethyleneglycol + NAD+ <=> 3,4-Dihydroxymandelaldehyde + NADH + H+ (R04880, EC 1.1.1.1). Catalysed by alcohol dehydrogenase: adhA, adhE; S-(hydroxymethyl)glutathione dehydrogenase / alcohol dehydrogenase: adhB; alcohol dehydrogenase, propanol-preferring: adhA.
* 3,4-Dihydroxyphenylethyleneglycol <=> 3-Methoxy-4-hydroxyphenylethyleneglycol. S-Adenosyl-L-methionine + 3,4-Dihydroxyphenylethyleneglycol <=> S-Adenosyl-L-homocysteine + 3-Methoxy-4-hydroxyphenylethyleneglycol (R04881, EC 2.1.1.6). Catalysed by catechol O-methyltransferase: MAP_1409c.
* 3,4-Dihydroxymandelate <=> 3-Methoxy-4-hydroxymandelate. S-Adenosyl-L-methionine + 3,4-Dihydroxymandelate <=> S-Adenosyl-L-homocysteine + 3-Methoxy-4-hydroxymandelate (R04887, EC 2.1.1.6). Catalysed by catechol O-methyltransferase: MAP_1409c.
* L-Noradrenaline <=> L-Normetanephrine. S-Adenosyl-L-methionine + L-Noradrenaline <=> S-Adenosyl-L-homocysteine + L-Normetanephrine (R02534, EC 2.1.1.6). Catalysed by catechol O-methyltransferase: MAP_1409c.
* L-Normetanephrine <=> 3-Methoxy-4-hydroxyphenylglycolaldehyde. L-Normetanephrine + H2O + Oxygen <=> 3-Methoxy-4-hydroxyphenylglycolaldehyde + Ammonia + Hydrogen peroxide (R04893, EC 1.4.3.4). Catalysed by monoamine oxidase: MAP_3228.
* L-Glutamate 5-semialdehyde <=> L-Glutamate. L-Glutamate 5-semialdehyde + NAD+ + H2O <=> L-Glutamate + NADH + H+ (R00245, EC 1.2.1.88). Catalysed by 1-pyrroline-5-carboxylate dehydrogenase: rocA.
* 3'-Phosphoadenylyl sulfate <=> Adenylyl sulfate. 3'-Phosphoadenylyl sulfate + H2O <=> Adenylyl sulfate + Orthophosphate (R00508, EC 3.1.3.7). Catalysed by 3'(2'), 5'-bisphosphate nucleotidase: cysQ (MAP_1877c), cysQ (MAP_2058c); bifunctional oligoribonuclease and PAP phosphatase NrnA: MAP_2905c.
* UDP-L-arabinose <=> UDP-L-arabinofuranose (R09009, EC 5.4.99.9). Catalysed by UDP-galactopyranose mutase: glf.
* sn-Glycerol 3-phosphate <=> Glycerol. sn-Glycerol 3-phosphate + H2O <=> Glycerol + Orthophosphate (R00841, EC 3.1.3.21). Catalysed by glycerol-1-phosphatase: MAP_1399.
* sn-Glycerol 3-phosphate <=> Glycerone phosphate. sn-Glycerol 3-phosphate + NAD+ <=> Glycerone phosphate + NADH + H+ (R00842, EC 1.1.1.94). Catalysed by glycerol-3-phosphate dehydrogenase (NAD(P)+): gpdA2 (MAP_3020c), gpdA1 (MAP_4061c).
* sn-Glycerol 3-phosphate <=> Glycerone phosphate. sn-Glycerol 3-phosphate + NADP+ <=> Glycerone phosphate + NADPH + H+ (R00844, EC 1.1.1.94). Catalysed by glycerol-3-phosphate dehydrogenase (NAD(P)+): gpdA2, gpdA1.
* sn-Glycerol 3-phosphate <=> Glycerol. ATP + Glycerol <=> ADP + sn-Glycerol 3-phosphate (R00847, EC 2.7.1.30). Catalysed by glycerol kinase: glpK (MAP_0353).
* sn-Glycerol 3-phosphate <=> Glycerone phosphate. sn-Glycerol 3-phosphate + FAD <=> Glycerone phosphate + FADH2 (R00848, EC 1.1.5.3). Catalysed by glycerol-3-phosphate dehydrogenase: glpD1 (MAP_2002c), glpD2 (MAP_3423c).
* Acylglycerone phosphate <=> O-Alkylglycerone phosphate. Acylglycerone phosphate + Long-chain alcohol <=> O-Alkylglycerone phosphate + Long-chain acid anion (R04311, EC 2.5.1.26). Catalysed by alkyldihydroxyacetonephosphate synthase: MAP_2004.
* 1,2-Diacyl-sn-glycerol <=> Phosphatidate. ATP + 1,2-Diacyl-sn-glycerol <=> ADP + Phosphatidate (R02240, EC 2.7.1.107). Catalysed by diacylglycerol kinase (ATP): MAP_2005.
* N-Acetyl-D-glucosamine 6-phosphate <=> D-Glucosamine 6-phosphate. N-Acetyl-D-glucosamine 6-phosphate + H2O <=> D-Glucosamine 6-phosphate + Acetate (R02059, EC 3.5.1.25). Catalysed by N-acetylglucosamine-6-phosphate deacetylase: nagA (MAP_3450).
* cis-4-Hydroxy-D-proline <=> 1-Pyrroline-4-hydroxy-2-carboxylate. cis-4-Hydroxy-D-proline + Oxygen <=> 1-Pyrroline-4-hydroxy-2-carboxylate + Hydrogen peroxide (R04221, EC 1.4.3.3). Catalysed by D-amino-acid oxidase: aao.
* CDP-diacylglycerol <=> Phosphatidylglycerophosphate. CDP-diacylglycerol + sn-Glycerol 3-phosphate <=> CMP + Phosphatidylglycerophosphate (R01801, EC 2.7.8.5). Catalysed by CDP-diacylglycerol---glycerol-3-phosphate 3-phosphatidyltransferase: pgsA (MAP_2714c), pgsA3 (MAP_2857c).
* CDP-diacylglycerol + Phosphatidylglycerol <=> Cardiolipin. Phosphatidylglycerol + CDP-diacylglycerol <=> Cardiolipin + CMP (R02030, EC 2.7.8.41). Catalysed by cardiolipin synthase (CMP-forming): pgsA2 (MAP_1535).
* D-Glucose 6-phosphate <=> D-Glucose. ATP + D-Glucose <=> ADP + D-Glucose 6-phosphate (R00299, EC 2.7.1.2). Catalysed by glucokinase: MAP_4123.
* D-Glucose 6-phosphate <=> D-Fructose 6-phosphate (R00771, EC 5.3.1.9). Catalysed by glucose-6-phosphate isomerase: pgi.
* D-Glucose 6-phosphate <=> 1D-myo-Inositol 3-phosphate (R07324, EC 5.5.1.4). Catalysed by myo-inositol-1-phosphate synthase: MAP_0060c.
* D-Ornithine <=> 5-Amino-2-oxopentanoic acid. D-Ornithine + H2O + Oxygen <=> 5-Amino-2-oxopentanoic acid + Ammonia + Hydrogen peroxide (R02457, EC 1.4.3.3). Catalysed by D-amino-acid oxidase: aao.
* Glutathione <=> Cys-Gly. Glutathione + H2O <=> Cys-Gly + L-Glutamate (R00494, EC 3.4.19.13). Catalysed by gamma-glutamyltranspeptidase / glutathione hydrolase: ggtA (MAP_0607c).
* Cys-Gly <=> Glycine + L-Cysteine. Cys-Gly + H2O <=> L-Cysteine + Glycine (R00899, EC 3.4.11.1, 3.4.11.2). Catalysed by leucyl aminopeptidase: pepB (MAP_1953); aminopeptidase N: pepD (MAP_2287).
* Glutathione <=> (5-L-Glutamyl)-L-amino acid. Glutathione + L-Amino acid <=> Cys-Gly + (5-L-Glutamyl)-L-amino acid (R01262, EC 2.3.2.2). Catalysed by gamma-glutamyltranspeptidase / glutathione hydrolase: ggtA.
* R-S-Glutathione <=> R-S-Cysteinylglycine. R-S-Glutathione + H2O <=> R-S-Cysteinylglycine + L-Glutamate (R03916, EC 2.3.2.2). Catalysed by gamma-glutamyltranspeptidase / glutathione hydrolase: ggtA.
* R-S-Cysteinylglycine <=> S-Substituted L-cysteine. R-S-Cysteinylglycine + H2O <=> S-Substituted L-cysteine + Glycine (R04951, EC 3.4.11.1, 3.4.11.2). Catalysed by leucyl aminopeptidase: pepB; aminopeptidase N: pepD.
* L-Fuculose 1-phosphate <=> Glycerone phosphate. L-Fuculose 1-phosphate <=> Glycerone phosphate + (S)-Lactaldehyde (R02262, EC 4.1.2.17). Catalysed by L-fuculose-phosphate aldolase: MAP_1058, fucA.
* L-Fucose <=> L-Fucono-1,5-lactone. L-Fucose + NAD+ <=> L-Fucono-1,5-lactone + NADH + H+ (R08926, EC 1.1.1.122). Catalysed by D-threo-aldose 1-dehydrogenase: MAP_0955.
* Nitroalkane <=> Nitrite. Ethylnitronate + Oxygen + Reduced FMN <=> Acetaldehyde + Nitrite + FMN + H2O (R00025, EC 1.13.12.16). Catalysed by nitronate monooxygenase: MAP_2722c, MAP_2889c, MAP_3628c.
* Peptide <=> L-Proline. Peptide + H2O <=> L-Proline + Peptide (R00135, EC 3.4.11.5). Catalysed by proline iminopeptidase: MAP_0684c.
* L-Asparagine <=> L-Aspartate. L-Asparagine + H2O <=> L-Aspartate + Ammonia (R00485, EC 3.5.1.1). Catalysed by L-asparaginase: ansA (MAP_1249c).
* L-Asparagine <=> L-Aspartate. ATP + L-Aspartate + L-Glutamine + H2O <=> AMP + Diphosphate + L-Asparagine + L-Glutamate (R00578, EC 6.3.5.4). Catalysed by asparagine synthase (glutamine-hydrolysing): asnB (MAP_1421), asnB (MAP_1941).
* ITP <=> IMP. ITP + H2O <=> IMP + Diphosphate (R00720, EC 3.6.1.66). Catalysed by XTP/dITP diphosphohydrolase: MAP_2420c; nucleoside triphosphate diphosphatase: MAP_0988.
* ITP <=> IDP. ATP + IDP <=> ADP + ITP (R00722, EC 2.7.4.6). Catalysed by nucleoside-diphosphate kinase: ndkA.
